MegaModel for ASV00082;seqs=402005;samples=650 from 1 members (ModelSEED/MicrobiomeNotebooks): Cofactor and Prosthetic Group Biosynthesis
Organism: an organism or community that the file does not name
78 reactions and 73 genes.
The model file names no subsystems; reactions are grouped by the subsystem or pathway that their identifiers have in BiGG, VMH, KEGG or MetaCyc, so a group may be only a fragment of its pathway.

1. acyl-carrier protein synthase, EC 2.7.8.7
   apoprotein + CoA -> adenosine 3,5-bismonophosphate(4-) + acyl carrier protein + H+  (cytosol)

2. 4-amino-4-deoxychorismate synthase, EC 2.6.1.85
   chorismate + L-glutamine -> 4-amino-4-deoxychorismate + L-glutamate  (cytosol)
   Genes: BN3261_RS00445 or BN3261_RS08985 or BN3261_RS00440

3. 4-aminobenzoate synthase, EC 4.1.3.38
   4-amino-4-deoxychorismate -> 4-Aminobenzoate + H+ + Pyruvate  (cytosol)
   Genes: BN3261_RS00435

4. 1-deoxy-D-xylulose 5-phosphate synthase, EC 4.1.3.37
   Glyceraldehyde 3-phosphate + H+ + Pyruvate -> CO2 + 1-deoxy-D-xylulose 5-phosphate  (cytosol)
   Genes: BN3261_RS03650

5. thiazole phosphate synthesis
   ATP + L-cysteine + 1-deoxy-D-xylulose 5-phosphate + L-tyrosine -> 4-Hydroxy-benzyl alcohol + 4-Methyl-5-(2-phosphoethyl)-thiazole + L-alanine + AMP + CO2 + H2O + H+ + Diphosphate  (cytosol)
   Genes: BN3261_RS13110 and unknown gene and BN3261_RS13160 and unknown genes and (BN3261_RS02530 or BN3261_RS02175 or BN3261_RS05060)

6. thiamine-phosphate diphosphorylase, EC 2.5.1.3
   2-Methyl-4-amino-5-hydroxymethylpyrimidine diphosphate + 4-Methyl-5-(2-phosphoethyl)-thiazole + H+ -> Diphosphate + Thiamin monophosphate  (cytosol)
   Genes: BN3261_RS14760

7. thiamine-phosphate kinase, EC 2.7.4.16
   Thiamin monophosphate + ATP -> ADP + Thiamine diphosphate  (cytosol)
   Genes: BN3261_RS03175

8. dihydrofolate synthase, EC 6.3.2.12
   Dihydropteroate + ATP + L-glutamate -> ADP + 7,8-Dihydrofolate + H+ + phosphate  (cytosol)
   Genes: (BN3261_RS00735 or BN3261_RS01645) and (BN3261_RS00735 or BN3261_RS01645)

9. Dihydrofolate Reductase, EC 1.5.1.3
   7,8-Dihydrofolate + H+ + NADPH <-> NADP+ + 5,6,7,8-Tetrahydrofolate  (cytosol)
   Genes: BN3261_RS03025

10. Glutamyl-tRNA synthetase, EC 6.1.1.17
   ATP + L-glutamate + tRNA (Glu) -> AMP + L-Glutamyl-tRNA(Glu) + Diphosphate  (cytosol)
   Genes: BN3261_RS03560

11. glutamyl-tRNA reductase, EC 1.2.1.70
   L-Glutamyl-tRNA(Glu) + H+ + NADPH -> tRNA (Glu) + L-Glutamate 1-semialdehyde + NADP+  (cytosol)
   Genes: BN3261_RS07690

12. glutamate-1-semialdehyde aminotransferase, EC 5.4.3.8
   L-Glutamate 1-semialdehyde <-> 5-Amino-4-oxopentanoate  (cytosol)
   Genes: BN3261_RS07665

13. Porphobilinogen Synthase, EC 4.2.1.24
   2 5-Amino-4-oxopentanoate -> 2 H2O + H+ + Porphobilinogen  (cytosol)
   Genes: BN3261_RS07670

14. Hydroxymethylbilane Synthase, EC 2.5.1.61, 4.3.1.8
   4 Porphobilinogen + H2O -> Hydroxymethylbilane + 4 Ammonium  (cytosol)
   Genes: BN3261_RS07680

15. Uroporphyrinogen-Iii Synthase, EC 4.2.1.75
   Hydroxymethylbilane -> H2O + Uroporphyrinogen III  (cytosol)
   Genes: BN3261_RS07675

16. O-Phospho-4-hydroxy-L-threonine:2-oxoglutarate aminotransferase, EC 2.6.1.52
   2-Oxo-3-hydroxy-4-phosphobutanoate + L-glutamate <-> 2-Oxoglutarate + O-Phospho-4-hydroxy-L-threonine  (cytosol)
   Genes: BN3261_RS07965

17. 4-Hydroxy-L-threonine synthase, EC 4.2.3.1
   O-Phospho-4-hydroxy-L-threonine + H2O -> 4-Hydroxy-L-threonine + phosphate  (cytosol)
   Genes: BN3261_RS12005

18. adenosylcobyric acid synthase (glutamine-hydrolysing), EC 6.3.5.10
   Adenosyl cobyrinate diamide + 4 ATP + 4 L-glutamine + 4 H2O -> adenosyl-cobyric acid + 4 ADP + 4 L-glutamate + 4 H+ + 4 phosphate  (cytosol)
   Genes: BN3261_RS05240

19. adenosylmethionine-8-amino-7-oxononanoate transaminase, EC 2.6.1.62
   8-Amino-7-oxononanoate + S-Adenosyl-L-methionine <-> S-Adenosyl-4-methylthio-2-oxobutanoate + 7,8-Diaminononanoate  (cytosol)
   Genes: BN3261_RS10910

20. 4-amino-2-methyl-5-phosphomethylpyrimidine synthetase
   5-amino-1-(5-phospho-D-ribosyl)imidazole + H2O + NAD+ -> 4-Amino-2-methyl-5-phosphomethylpyrimidine + 2 Formate + 3 H+ + NADH  (cytosol)

21. phosphomethylpyrimidine kinase, EC 2.7.4.7
   4-Amino-2-methyl-5-phosphomethylpyrimidine + ATP -> 2-Methyl-4-amino-5-hydroxymethylpyrimidine diphosphate + ADP  (cytosol)
   Genes: BN3261_RS06075

22. 5-amino-6-(5-phosphoribosylamino)uracil reductase, EC 1.1.1.193
   5-Amino-6-(5-phosphoribosylamino)uracil + H+ + NADPH -> 5-Amino-6-(5-phosphoribitylamino)uracil + NADP+  (cytosol)
   Genes: BN3261_RS04635

23. Aspartate 1-Decarboxylase, EC 4.1.1.11, 4.1.1.15
   L-aspartate + H+ -> beta-alanine + CO2  (cytosol)
   Genes: BN3261_RS15235

24. pantothenate synthase, EC 6.3.2.1
   beta-alanine + ATP + (R)-Pantoate -> (R)-Pantothenate + AMP + H+ + Diphosphate  (cytosol)
   Genes: BN3261_RS15240

25. Pantothenate Kinase, EC 2.7.1.33
   ATP + (R)-Pantothenate -> D-4-Phosphopantothenate + ADP + H+  (cytosol)
   Genes: BN3261_RS05095

26. L-aspartate oxidase, EC 1.4.3.16
   L-aspartate + Fumarate -> Iminoaspartate + Succinate + H+  (cytosol)

27. quinolinate synthase, EC 4.1.99.-
   Dihydroxyacetone phosphate + Iminoaspartate -> 2 H2O + phosphate + quinolinate(2-)  (cytosol)
   Genes: BN3261_RS11495

28. Nicotinate-Nucleotide Diphosphorylase (Carboxylating), EC 2.4.2.19
   quinolinate(2-) + 2 H+ + 5-Phospho-alpha-D-ribose 1-diphosphate -> CO2 + Nicotinate D-ribonucleotide + Diphosphate  (cytosol)
   Genes: BN3261_RS11485

29. Nicotinate-nucleotide dimethylbenzimidazole phosphoribosyltransferase, EC 2.4.2.21
   5,6-Dimethylbenzimidazole + Nicotinate D-ribonucleotide -> N1-(5-Phospho-alpha-D-ribosyl)-5,6-dimethylbenzimidazole + H+ + Nicotinate  (cytosol)
   Genes: BN3261_RS04965

30. alpha-ribazole 5-phosphate phosphatase, EC 3.1.3.-
   N1-(5-Phospho-alpha-D-ribosyl)-5,6-dimethylbenzimidazole + H2O -> phosphate + N1-(alpha-D-ribosyl)-5,6-dimethylbenzimidazole  (cytosol)
   Genes: BN3261_RS04985 or BN3261_RS13780

31. Adenosylcobalamin 5-phosphate synthase, EC 3.1.3.73
   N1-(alpha-D-ribosyl)-5,6-dimethylbenzimidazole + Adenosine-GDP-cobinamide -> Adenosylcobalamin + GMP + H+  (cytosol)
   Genes: BN3261_RS04975

32. L-aspartate oxidase, EC 1.4.3.16
   L-aspartate + O2 -> Hydrogen peroxide + H+ + Iminoaspartate  (cytosol)
   Genes: BN3261_RS04745 or BN3261_RS11490

33. Biotin synthase, EC 2.8.1.6
   Dethiobiotin + Sulfur + S-Adenosyl-L-methionine -> L-methionine + Biotin + 5-Deoxyadenosine + H+  (cytosol)
   Genes: BN3261_RS08805

34. 5-deoxyadenosine nuclosidase
   5-Deoxyadenosine + H2O -> 5-deoxyribose + Adenine  (cytosol)

35. Cobinamide adenyltransferase, EC 2.5.1.17
   Cobinamide + ATP + H+ <-> Adenosyl cobinamide + triphosphate(5-)  (cytosol)
   Genes: BN3261_RS15110

36. Adenosyl cobinamide kinase, EC 2.7.1.156
   Adenosyl cobinamide + ATP -> Adenosyl cobinamide phosphate + ADP + H+  (cytosol)
   Genes: BN3261_RS04970

37. Adenosyl cobinamide phosphate guanyltransferase, EC 2.7.1.156
   Adenosyl cobinamide phosphate + GTP + H+ -> Adenosine-GDP-cobinamide + Diphosphate  (cytosol)
   Genes: BN3261_RS04970

38. precorrin-2 C20-methyltransferase, EC 2.1.1.130
   cobalt-precorrin 2 + S-Adenosyl-L-methionine -> cobalt-precorrin 3 + S-Adenosyl-L-homocysteine + H+  (cytosol)
   Genes: BN3261_RS05195

39. precorrin-3B C17-methyltransferase, EC 2.1.1.131
   S-Adenosyl-L-methionine + cobalt-precorrin 3 -> cobalt-precorrin 4 + S-Adenosyl-L-homocysteine  (cytosol)
   Genes: BN3261_RS05210

40. Coproporphyrinogen Oxidase (O2 Required), EC 1.3.3.3
   Coproporphyrinogen III + 2 H+ + O2 -> Protoporphyrinogen IX + 2 CO2 + 2 H2O  (cytosol)
   Genes: BN3261_RS09730

41. Oxygen Independent coproporphyrinogen-III oxidase, EC 1.3.99.22
   2 S-Adenosyl-L-methionine + Coproporphyrinogen III -> 2 CO2 + 2 5-Deoxyadenosine + 2 L-methionine + Protoporphyrinogen IX  (cytosol)

42. 3,4-Dihydroxy-2-butanone-4-phosphate synthase, EC 4.1.99.12
   D-ribulose 5-phosphate(2-) -> 3,4-dihydroxy-2-butanone 4-phosphate + Formate + H+  (cytosol)
   Genes: BN3261_RS04645 and BN3261_RS04645

43. riboflavin synthase, EC 2.5.1.9
   4-(1-D-Ribitylamino)-5-aminouracil + 3,4-dihydroxy-2-butanone 4-phosphate -> 6,7-Dimethyl-8-(1-D-ribityl)lumazine + 2 H2O + phosphate  (cytosol)
   Genes: BN3261_RS04650

44. riboflavin synthase, EC 2.5.1.9
   2 6,7-Dimethyl-8-(1-D-ribityl)lumazine -> 4-(1-D-Ribitylamino)-5-aminouracil + Riboflavin  (cytosol)
   Genes: BN3261_RS04640

45. Riboflavin Kinase, EC 2.7.1.26
   Riboflavin + ATP -> ADP + FMN + H+  (cytosol)
   Genes: BN3261_RS00595 and BN3261_RS00595

46. FMN Adenylyltransferase, EC 2.7.7.2
   FMN + ATP + H+ -> FAD + Diphosphate  (cytosol)
   Genes: BN3261_RS00595 and BN3261_RS00595

47. 1,4-dihydroxy-2-naphthoate octaprenyltransferase, EC 2.5.1.74
   1,4-Dihydroxy-2-naphthoate + all-trans-Octaprenyl diphosphate + H+ -> 2-Demethylmenaquinol 8 + CO2 + Diphosphate  (cytosol)

48. S-adenosylmethione:2-demthylmenaquinole methyltransferase (menaquinone 8), EC 2.1.1.163
   2-Demethylmenaquinol 8 + S-Adenosyl-L-methionine -> Menaquinol 8 + S-Adenosyl-L-homocysteine + H+  (cytosol)

49. Dephospho Coenzyme A Kinase, EC 2.7.1.24
   Dephospho-CoA + ATP -> ADP + CoA + H+  (cytosol)
   Genes: BN3261_RS07595

50. Erythrose 4-phosphate dehydrogenase, EC 1.2.1.72
   D-Erythrose 4-phosphate + H2O + NAD+ <-> 4-Phospho-D-erythronate + 2 H+ + NADH  (cytosol)
   Genes: BN3261_RS02200

51. GTP Cyclohydrolase I, EC 3.5.4.16
   GTP + H2O -> 7,8-dihydroneopterin 3-triphosphate(4-) + Formate + H+  (cytosol)
   Genes: BN3261_RS06000

52. GTP diphosphokinase, EC 2.7.6.5
   ATP + GTP -> Guanosine 3-diphosphate 5-triphosphate + AMP + H+  (cytosol)
   Genes: BN3261_RS04505 or BN3261_RS09000 or BN3261_RS05890 or BN3261_RS05030

53. hydroxyethylthiazole kinase, EC 2.7.1.50
   4-Methyl-5-(2-hydroxyethyl)-thiazole + ATP -> 4-Methyl-5-(2-phosphoethyl)-thiazole + ADP + H+  (cytosol)
   Genes: BN3261_RS14755

54. hydroxymethylpyrimidine kinase (ATP), EC 2.7.1.49
   4-Amino-5-hydroxymethyl-2-methylpyrimidine + ATP -> 4-Amino-2-methyl-5-phosphomethylpyrimidine + ADP + H+  (cytosol)
   Genes: BN3261_RS06075

55. 2-C-methyl-D-erythritol 4-phosphate cytidylyltransferase, EC 2.7.7.60
   2-C-methyl-D-erythritol 4-phosphate + CTP + H+ -> 4-(cytidine 5-diphospho)-2-C-methyl-D-erythritol + Diphosphate  (cytosol)
   Genes: BN3261_RS16965 or BN3261_RS09190

56. 4-(cytidine 5-diphospho)-2-C-methyl-D-erythritol kinase, EC 2.7.1.148
   4-(cytidine 5-diphospho)-2-C-methyl-D-erythritol + ATP -> 2-phospho-4-(cytidine 5-diphospho)-2-C-methyl-D-erythritol + ADP + H+  (cytosol)
   Genes: BN3261_RS11410

57. 2-C-methyl-D-erythritol 2,4-cyclodiphosphate synthase, EC 4.6.1.12
   2-phospho-4-(cytidine 5-diphospho)-2-C-methyl-D-erythritol -> 2-C-methyl-D-erythritol 2,4-cyclodiphosphate + CMP  (cytosol)
   Genes: BN3261_RS00240

58. 2C-methyl-D-erythritol 2,4 cyclodiphosphate dehydratase, EC 1.17.7.1
   2-C-methyl-D-erythritol 2,4-cyclodiphosphate + NADH -> 1-hydroxy-2-methyl-2-(E)-butenyl 4-diphosphate + H2O + NAD+  (cytosol)
   Genes: BN3261_RS03045

59. 1-hydroxy-2-methyl-2-(E)-butenyl 4-diphosphate reductase (dmpp), EC 1.17.1.2
   1-hydroxy-2-methyl-2-(E)-butenyl 4-diphosphate + H+ + NADH -> Dimethylallyl diphosphate + H2O + NAD+  (cytosol)
   Genes: BN3261_RS05570 or BN3261_RS05565

60. Dimethylallyltranstransferase, EC 2.5.1.1
   Dimethylallyl diphosphate + Isopentenyl diphosphate -> Geranyl diphosphate + Diphosphate  (cytosol)
   Genes: unknown gene and BN3261_RS03645 and unknown genes

61. Geranyltranstransferase, EC 2.5.1.10
   Geranyl diphosphate + Isopentenyl diphosphate -> Farnesyl diphosphate + Diphosphate  (cytosol)
   Genes: unknown genes and BN3261_RS03645 and unknown gene

62. Undecaprenyl diphosphate synthase, EC 2.5.1.31
   Farnesyl diphosphate + 8 Isopentenyl diphosphate -> 8 Diphosphate + Undecaprenyl diphosphate  (cytosol)
   Genes: BN3261_RS12110

63. Isopentenyl-Diphosphate D-Isomerase, EC 5.3.3.2
   Isopentenyl diphosphate <-> Dimethylallyl diphosphate  (cytosol)
   Genes: BN3261_RS10020

64. 1-hydroxy-2-methyl-2-(E)-butenyl 4-diphosphate reductase (ipdp), EC 1.17.1.2
   1-hydroxy-2-methyl-2-(E)-butenyl 4-diphosphate + H+ + NADH -> H2O + Isopentenyl diphosphate + NAD+  (cytosol)
   Genes: BN3261_RS05565 or BN3261_RS05570

65. 3-methyl-2-oxobutanoate hydroxymethyltransferase, EC 2.1.2.11
   3-methyl-2-oxobutanoate + H2O + 5,10-Methylenetetrahydrofolate -> 2-Dehydropantoate + 5,6,7,8-Tetrahydrofolate  (cytosol)

66. NAD Kinase, EC 2.7.1.23
   ATP + NAD+ -> ADP + H+ + NADP+  (cytosol)
   Genes: BN3261_RS03660

67. NAD synthase (nh3), EC 6.3.1.5, 6.3.5.1
   Deamino-NAD+ + ATP + Ammonium -> AMP + H+ + NAD+ + Diphosphate  (cytosol)
   Genes: BN3261_RS08600

68. nicotinamidase, EC 3.5.1.19
   Nicotinamide + H2O -> Nicotinate + Ammonium  (cytosol)
   Genes: BN3261_RS14180

69. 2-octaprenyl-6-methoxyphenol hydroxylase (anaerobic), EC 1.14.13.-
   2-Octaprenyl-6-methoxyphenol + 2 ATP + 3 H2O + NAD+ -> 2-Octaprenyl-6-methoxy-1,4-benzoquinol + 2 ADP + 3 H+ + NADH + 2 phosphate  (cytosol)

70. 2-Octaprenyl-6-methoxy-benzoquinol methylase, EC 2.1.1.201
   2-Octaprenyl-6-methoxy-1,4-benzoquinol + S-Adenosyl-L-methionine -> 2-Octaprenyl-3-methyl-6-methoxy- 1,4-benzoquinol + S-Adenosyl-L-homocysteine + H+  (cytosol)

71. 2-Octaprenyl-3-methyl-6-methoxy-1,4-benzoquinol hydroxylase (anaerobic), EC 1.14.13.-
   2-Octaprenyl-3-methyl-6-methoxy- 1,4-benzoquinol + 2 ATP + 3 H2O + NAD+ -> 2-Octaprenyl-3-methyl-5-hydroxy-6-methoxy-1,4-benzoquinol + 2 ADP + 3 H+ + NADH + 2 phosphate  (cytosol)

72. 3-Dimethylubiquinonol 3-methyltransferase, EC 2.1.1.64
   2-Octaprenyl-3-methyl-5-hydroxy-6-methoxy-1,4-benzoquinol + S-Adenosyl-L-methionine -> S-Adenosyl-L-homocysteine + H+ + Ubiquinol-8  (cytosol)

73. 2-Octaprenylphenol hydroxylase (anaerobic)
   2-Octaprenylphenol + 2 ATP + 3 H2O + NAD+ -> 2-Octaprenyl-6-hydroxyphenol + 2 ADP + 3 H+ + NADH + 2 phosphate  (cytosol)

74. Phosphopantothenoylcysteine Decarboxylase, EC 4.1.1.36
   N-((R)-4-Phosphopantothenoyl)-L-cysteine + H+ -> Pantetheine 4-phosphate + CO2  (cytosol)
   Genes: BN3261_RS05085 and BN3261_RS05085

75. Pyridoxamine Kinase, EC 2.7.1.35
   Pyridoxamine + ATP -> Pyridoxamine 5-phosphate + ADP + H+  (cytosol)
   Genes: BN3261_RS05255

76. Pyridoxal Kinase, EC 2.7.1.35
   Pyridoxal + ATP -> ADP + H+ + Pyridoxal 5-phosphate  (cytosol)
   Genes: BN3261_RS05255

77. Pyridoxine Kinase, EC 2.7.1.35
   Pyridoxine + ATP -> Pyridoxine 5-phosphate + ADP + H+  (cytosol)
   Genes: BN3261_RS05255

78. sirohydrochlorin ferrochelatase, EC 2.1.1.107, 1.3.1.76, 4.99.1.4
   Fe2+ + sirohydrochlorin -> Siroheme + 3 H+  (cytosol)
   Genes: BN3261_RS07685 or BN3261_RS07695